One subsystem of 28091.9 (emmamglass/PATHGENN), a genome-scale metabolic model of Neisseria weaveri: 6 reactions and 8 genes.
The model file names no subsystems; reactions are grouped by the subsystem or pathway that their identifiers have in BiGG, VMH, KEGG or MetaCyc, so a group may be only a fragment of its pathway.
The model names genes by KEGG entries, such as achr:C2U31_11105. These are probably homologs, not this organism's own genes.

1. ATP:propanoate phosphotransferase, EC 2.7.2.1, 2.7.2.15
   Propionate + ATP <=> Propionyl phosphate + ADP  (cytosol)
   Genes: achr:C2U31_11105 or nwe:SAMEA3174300_0730 or nwe:SAMEA3174300_1351

2. PTAALT-RXN, EC 2.3.1.-, 2.3.1.222, 2.3.1.8
   Phosphate + Propionyl-CoA <=> CoA + Propionyl phosphate  (cytosol)
   Genes: nwe:SAMEA3174300_1132

3. Propanoate:CoA ligase (ADP-forming), EC 6.2.1.13
   Propionate + ATP + CoA <=> ADP + Phosphate + Propionyl-CoA  (cytosol)
   Genes: hhg:XM38_017340

4. Propanoyl-Coa:Oxaloacetate C-Propanoyltransferase, EC 2.3.3.5, 4.1.3.31
   Propionyl-CoA + H2O + Oxaloacetate => 2-Methylcitrate + CoA + H+  (cytosol)
   Genes: nwe:SAMEA3174300_1283

5. 2-Methylisocitrate Dehydratase, EC 4.2.1.99
   cis-2-Methylaconitate + H2O <=> Methylisocitrate  (cytosol)
   Genes: nwe:SAMEA3174300_1480

6. (2S,3R)-3-Hydroxybutane-1,2,3-tricarboxylate pyruvate-lyase, EC 4.1.3.30
   Methylisocitrate <=> Pyruvate + Succinate  (cytosol)
   Genes: nwe:SAMEA3174300_1282

Subsystem: Propanoate metabolism